One subsystem of 1114_or_mb1_mdr_rdr_dp_mb2_lib_bz_fix (JorgeAEP/JorgeEspejel_MasterThesis), a genome-scale metabolic model of an organism or community that the file does not name: 15 reactions and 5 genes.
The model file names no subsystems; reactions are grouped by the subsystem or pathway that their identifiers have in BiGG, VMH, KEGG or MetaCyc, so a group may be only a fragment of its pathway.

1. Acetyl CoA C acyltransferase  decanoyl CoA, EC 2.3.1.16
   Acetyl-CoA + Decanoyl CoA <=> 3-Oxododecanoyl-CoA + CoA  (cytosol)

2. Acyl CoA dehydrogenase  2 methylbutnoyl CoA, EC 1.3.99.2
   2 2-Methylbutanoyl-CoA + O2 => 2 Trans-2-Methylbut-2-enoyl-CoA + 2 H2O  (cytosol)
   Genes: OCMEHE_01105

3. Acyl CoA dehydrogenase  decanoyl CoA, EC 1.3.99.3
   Decanoyl CoA + NAD+ <=> Trans-Dec-2-enoyl-CoA + H+ + NADH  (cytosol)

4. Fatty acid  CoA ligase  Iso C140
   ATP + CoA + Fatty acid (Iso-C14:0) <=> AMP + Iso C140 CoA + Diphosphate  (cytosol)
   Genes: OCMEHE_00318

5. 1 acylglycerol 3 phosphate O acyltransferase
   0.1 Palmitoyl-CoA (n-C16:0CoA) + 0.03 Tetradecanoyl-CoA (n-C14:0CoA) + 0.01 1 Acyl sn glycerol 3 phsophate + 0.07 Iso C170 CoA + 0.17 Anteiso C170 CoA + 0.01 Iso C140 CoA + 0.2 Iso C150 CoA + 0.34 Anteiso C150 CoA + 0.05 Iso C160 CoA + 0.03 Stearyl CoA n C180CoA <=> CoA + 0.01 1 2 diacyl sn glycerol 3 phosphate  (cytosol)

6. Phosphatidic acid phosphatase
   0.01 1 2 diacyl sn glycerol 3 phosphate + H2O => 0.01 1 2 diacylglycerol + Phosphate  (cytosol)

7. UDP glucosyltransferase  diglucosyl
   0.01 1 2 diacylglycerol + 2 UDPglucose => 0.01 Diglucosyl 1 2 diacylglycerol + 2 H+ + 2 UDP  (cytosol)

8. Glycerol 3 phosphate O acyltransferase
   Glycerol 3-phosphate + 0.1 Palmitoyl-CoA (n-C16:0CoA) + 0.03 Tetradecanoyl-CoA (n-C14:0CoA) + 0.07 Iso C170 CoA + 0.17 Anteiso C170 CoA + 0.01 Iso C140 CoA + 0.2 Iso C150 CoA + 0.34 Anteiso C150 CoA + 0.05 Iso C160 CoA + 0.03 Stearyl CoA n C180CoA => CoA + 0.01 1 Acyl sn glycerol 3 phsophate  (cytosol)

9. Fatty acid  CoA ligase  Iso C150
   ATP + CoA + Fatty acid (Iso-C15:0) <=> AMP + Iso C150 CoA + Diphosphate  (cytosol)
   Genes: OCMEHE_00318

10. Fatty acid  CoA ligase  anteiso C150
   ATP + CoA + Fatty acid (Anteiso-C15:0) <=> AMP + Anteiso C150 CoA + Diphosphate  (cytosol)
   Genes: OCMEHE_00318

11. Fatty acid  CoA ligase  Iso C160
   ATP + CoA + Fatty acid (iso-C16:0) <=> AMP + Iso C160 CoA + Diphosphate  (cytosol)
   Genes: OCMEHE_00318

12. Fatty acid  CoA ligase  Iso C170
   ATP + CoA + Fatty acid (Iso-C17:0) <=> AMP + Iso C170 CoA + Diphosphate  (cytosol)
   Genes: OCMEHE_00318

13. Fatty acid  CoA ligase  anteiso C170
   ATP + CoA + Fatty acid (Anteiso-C17:0) <=> AMP + Anteiso C170 CoA + Diphosphate  (cytosol)
   Genes: OCMEHE_00318

14. 3 hydroxyacyl CoA dehydrogenase
   3-Hydroxy-2-methylpropanoate + NAD+ => H+ + S Methylmalonate semialdehyde + NADH  (cytosol)

15. B-ketoacyl synthetase (n-C14:0), EC 2.3.1.41
   Acetyl-CoA + 17 H+ + 6 Malonyl CoA + 12 NADPH => 6 CO2 + 7 CoA + 5 H2O + 12 NADP+ + Tetradecanoate (n-C14:0)  (cytosol)
   Genes: (OCMEHE_01190 and OCMEHE_02441) or (OCMEHE_01190 and OCMEHE_02441 and OCMEHE_02672)

Subsystem: Lipids